One subsystem of 997890.6 (emmamglass/PATHGENN), a genome-scale metabolic model of Bacteroides uniformis CL03T12C37: 23 reactions and 42 genes.
The model file names no subsystems; reactions are grouped by the subsystem or pathway that their identifiers have in BiGG, VMH, KEGG or MetaCyc, so a group may be only a fragment of its pathway.
The model names genes by KEGG entries, such as bun:Bun01g_06600. These are probably homologs, not this organism's own genes.

reaction | equation | compartment | EC | gene rule | PMID
Serine Acetyltransferase | Acetyl-CoA + L-Serine <=> CoA + O-Acetyl-L-serine | cytosol | 2.3.1.30 | bun:Bun01g_06600 or bsym:CIT39_05030 or mpl:Mpal_1220 or metb:AW729_03300 | -
Cysteine Synthase | H2S + O-Acetyl-L-serine => Acetate + L-Cysteine | cytosol | 2.5.1.47, 2.5.1.65 | pfla:Pflav_073950 or bun:Bun01g_06590 or bun:Bun01g_17830 | -
CGT | Mercaptopyruvate + L-Glutamate <=> 2-Oxoglutarate + L-Cysteine | cytosol | 2.6.1.1, 2.6.1.3 | bhl:Bache_2087 or tta:Theth_1270 or bun:Bun01g_02040 | -
L-Cysteate:2-oxoglutarate aminotransferase | 2-Oxoglutarate + L-Cysteate <=> L-Glutamate + 3-Sulfopyruvate | cytosol | 2.6.1.1 | bhl:Bache_2087 or tta:Theth_1270 or bun:Bun01g_02040 | -
3-Sulfino-L-Alanine:2-Oxoglutarate Aminotransferase | 2-Oxoglutarate + 3-Sulfinoalanine <=> 3-Sulfinopyruvate + L-Glutamate | cytosol | 2.6.1.1 | bhl:Bache_2087 or tta:Theth_1270 or bun:Bun01g_02040 | -
(R)-2-hydroxyacid:NAD+ oxidoreductase | (2R)-3-Sulfolactate + NAD <=> 3-Sulfopyruvate + NADH + H+ | cytosol | 1.1.1.272, 1.1.1.337 | bun:Bun01g_01180 or bun:Bun01g_02910 | -
L-Cysteine Hydrogen-Sulfide-Lyase (Deaminating; Pyruvate-Forming) | H2O + L-Cysteine => NH3 + Pyruvate + H+ + H2S | cytosol | 4.1.99.1, 4.4.1.1, 4.4.1.28 | mja:MJ_1025 or bun:Bun01g_16370 or bun:Bun01g_24980 | -
L-Cystine L-Cysteine-Lyase (Deaminating) | L-Cystine + H2O <=> Thiocysteine + NH3 + Pyruvate | cytosol | 4.4.1.1, 4.4.1.8 | bun:Bun01g_16370 or bun:Bun01g_24980 | -
O-Acetyl-L-Homoserine:Hydrogen Sulfide S-(3-Amino-3-Carboxypropyl)Transferase | H2S + O-Acetyl-L-homoserine => Homocysteine + Acetate | cytosol | 2.5.1.49, 4.2.99.10 | bun:Bun01g_20150 or bun:Bun01g_36780 | -
5-Methyltetrahydrofolate:L-homocysteine S-methyltransferase | Homocysteine + 5-Methyltetrahydrofolate <=> L-Methionine + Tetrahydrofolate | cytosol | 2.1.1.13 | parc:CI960_12965 or daa:AKL17_2636 or bun:Bun01g_35560 | -
Methionine Adenosyltransferase | ATP + L-Methionine + H2O => S-Adenosyl-L-methionine + Phosphate + PPi + H+ | cytosol | 2.5.1.6 | bun:Bun01g_07600 | -
DNA (cytosine-5-)-methyltransferase | DNA cytosine + S-Adenosyl-L-methionine <=> DNA 5-methylcytosine + S-Adenosyl-homocysteine + H+ | cytosol | 2.1.1.37 | mani:DP067_03585 or esu:EUS_06770 or paa:Paes_2314 or bcae:A4V03_05100 or amij:EQM06_00700 or flm:MY04_0657 or echg:FY206_05140 or for:FORMB_26510 or gle:CJD39_08640 or ebh:BSEPE_1405 or ank:AnaeK_3948 or stha:NCTC11429_03615 | -
S-Adenosyl-L-homocysteine homocysteinylribohydrolase | H2O + S-Adenosyl-homocysteine <=> S-Ribosylhomocysteine + Adenine | cytosol | 3.2.2.9 | bun:Bun01g_05550 or bun:Bun01g_19700 | -
S-Methyl-5'-Thioadenosine:Phosphate S-Methyl-5-Thio-Alpha-D-Ribosyl-Transferase | methylthioribose-1-phosphate + Adenine => 5-Methylthioadenosine + Phosphate | cytosol | 2.4.2.28 | thef:E1B22_09150 | -
5'-methylthioadenosine nucleosidase | H2O + 5-Methylthioadenosine <=> 5-Methylthio-D-ribose + Adenine | cytosol | 3.2.2.16, 3.2.2.9 | bun:Bun01g_05550 or bun:Bun01g_19700 | -
S-(5-deoxy-D-ribos-5-yl)-L-homocysteine homocysteine-lyase[(4S)-4,5-dihydroxypentan-2,3-dione-forming] | S-Ribosylhomocysteine => N-(3-Oxododecanoyl)homoserine lactone + Homocysteine | cytosol | 4.4.1.21 | bun:Bun01g_05540 | -
5-Methyltetrahydropteroyltriglutamate---Homocysteine S-Methyltransferase | Homocysteine + 5-Methyltetrahydropteroyltri-L-glutamate => L-Methionine + Tetrahydropteroyltri-L-glutamate | cytosol | 2.1.1.14 | bun:Bun01g_29750 | -
L-methionine:oxidized-thioredoxin S-oxidoreductase | H2O + L-Methionine + trdox <=> L-Methionine S-oxide + trdrd | cytosol | 1.8.4.13, 1.8.4.14 | bun:Bun01g_16880 | -
3-Sulfino-L-alanine 4-carboxy-lyase | 3-Sulfinoalanine + H+ <=> Sulfur dioxide + L-Alanine | cytosol | 4.1.1.12 | bun:Bun01g_20960 | -
Homoserine O-Succinyltransferase | Succinyl-CoA + L-Homoserine => O-Succinyl-L-homoserine + CoA | cytosol | 2.3.1.46 | bun:Bun01g_13510 | -
Acetyl-CoA:L-homoserine O-acetyltransferase | Acetyl-CoA + L-Homoserine => CoA + O-Acetyl-L-homoserine | cytosol | 2.3.1.31 | bun:Bun01g_13510 | -
L-Serine hydro-lyase (deaminating) | L-Serine <=> Dehydroalanine + H2O | cytosol | 4.3.1.17 | bun:Bun01g_33120 | -
Beta-cystathionase | (2R)-2-azaniumyl-4-{[(2R)-2-azaniumyl-2-carboxylatoethyl]sulfanyl}butanoate + H2O => NH3 + Pyruvate + Homocysteine | cytosol | 4.4.1.8 | bun:Bun01g_16370 or bun:Bun01g_24980 | -

Genes: bun:Bun01g_07600, bun:Bun01g_20150, bun:Bun01g_36780, bun:Bun01g_06600, bsym:CIT39_05030, mpl:Mpal_1220, metb:AW729_03300, mani:DP067_03585, esu:EUS_06770, paa:Paes_2314, bcae:A4V03_05100, amij:EQM06_00700, flm:MY04_0657, echg:FY206_05140, for:FORMB_26510, gle:CJD39_08640, ebh:BSEPE_1405, ank:AnaeK_3948, stha:NCTC11429_03615, pfla:Pflav_073950, bun:Bun01g_06590, bun:Bun01g_17830, thef:E1B22_09150, bun:Bun01g_01180, bun:Bun01g_02910, bun:Bun01g_05540, bun:Bun01g_05550, bun:Bun01g_19700, bhl:Bache_2087, tta:Theth_1270, bun:Bun01g_02040, bun:Bun01g_20960, bun:Bun01g_16880, bun:Bun01g_13510, parc:CI960_12965, daa:AKL17_2636, bun:Bun01g_35560, bun:Bun01g_33120, mja:MJ_1025, bun:Bun01g_16370, bun:Bun01g_24980, bun:Bun01g_29750

Subsystem: Cysteine and methionine metabolism